Lysine metabolism in an organism or community that the file does not name
Subsystem of MYb174 (Mvgnu/glyclact), a genome-scale metabolic model of an organism or community that the file does not name. It holds 11 reactions and 4 genes.
The model file names no subsystems; reactions are grouped by the subsystem or pathway that their identifiers have in BiGG, VMH, KEGG or MetaCyc, so a group may be only a fragment of its pathway.

1. L-aminoadipate-semialdehyde dehydrogenase (NADH) (AASAD3), EC 1.2.1.31
   L 2 Aminoadipate 6 semialdehyde + H2O + NAD+ → L 2 Aminoadipate + 2 H+ + NADH  (cytosol)

2. 2 aminoadipate transaminase (AATA), EC 2.6.1.39
   2 Oxoadipate + L-Glutamate ⇌ L 2 Aminoadipate + 2-Oxoglutarate  (cytosol)
   Genes: ELFHFFJB_03065

3. 5-aminopentanoate:2-oxoglutarate aminotransferase (APTNAT), EC 2.6.1.48
   5-Aminopentanoate + 2-Oxoglutarate ⇌ L-Glutamate + 5-Oxopentanoate  (cytosol)

4. Glutarate-semialdehyde:NAD+ oxidoreductase (OXPTNDH), EC 1.2.1.20
   H2O + NAD+ + 5-Oxopentanoate ⇌ Glutarate + 2 H+ + NADH  (cytosol)
   Genes: ELFHFFJB_02164

5. Glutaryl-CoA synthetase (GLCOAS), EC 6.2.1.6
   ATP + CoA + Glutarate → ADP + Glutaryl-CoA mitochondria + Phosphate  (cytosol)
   Genes: ELFHFFJB_02759

6. Glutaryl CoAdihydrolipoamide S succinyltransferase (GLCOASYNT), EC 2.3.1.61
   S-Glutaryldihydrolipoamide + CoA ⇌ Dihydrolipoamide + Glutaryl-CoA mitochondria  (cytosol)

7. Glutaryl-CoA dehydrogenase (citosol) (GLUTCOADHc), EC 1.3.8.6, 1.3.99.7
   FAD + Glutaryl-CoA mitochondria + H+ → Crotonoyl-CoA + CO2 + FADH2  (cytosol)

8. Cadaverine aminotranferase (DAPAT)
   1,5-Diaminopentane + 2-Oxoglutarate → L-Glutamate + H2O + H+ + Piperideine  (cytosol)

9. Piperideine dehydrogenase (PPRDNDH), EC 1.5.1
   2 H2O + NAD+ + Piperideine → 5-Aminopentanoate + H+ + NADH  (cytosol)
   Genes: ELFHFFJB_02270

10. Lysine racemase (LYSRC), EC 5.1.1.5, 5.1.1.9
   L-Lysine ⇌ D-Lysine  (cytosol)

11. 2 Oxoadipatelipoamde 2 oxidoreductase decarboxylating and acceptor succinylating (OXOADLR), EC 1.2.4.2
   2 Oxoadipate + H+ + Lipoamide → S-Glutaryldihydrolipoamide + CO2  (cytosol)